A KEGG organism pathway
Organism: Streptococcus salivarius NCTC 8618 (Prokaryotes > Bacteria > Bacilli > Streptococcus)
Genes are placed on KEGG's reference pathway by orthology. The organism may not use every step.

Interactions and regulation (reference wiring, genes placed by orthology):
* SSAL8618_00050 [ampC] inhibits beta-Lactam antibiotics.
* beta-Lactam antibiotics inhibits SSAL8618_01500 [mrcA], SSAL8618_09550 [pbp1b], SSAL8618_01405 [pbp2A], SSAL8618_03225 [pbp2B] and SSAL8618_08670 [pbp2X].
* beta-Lactam antibiotics indirectly activates SSAL8618_07460 [oppA] group (SSAL8618_07460 [oppA], SSAL8618_07465 [oppA], SSAL8618_09305 [oppA], SSAL8618_07455 [oppB], SSAL8618_07450 [oppC], SSAL8618_07445 [oppD], SSAL8618_07440 [oppF]).

Genes:
* SSAL8618_00050: beta-lactamase [K01467; EC 3.5.2.6]
* SSAL8618_07460: peptide ABC transporter ATP-binding protein [K15580]
* SSAL8618_07465: peptide ABC transporter ATP-binding protein [K15580]
* SSAL8618_09305: peptide ABC transporter ATP-binding protein [K15580]
* SSAL8618_07455: peptide ABC transporter permease [K15581]
* SSAL8618_07450: peptide ABC transporter permease [K15582]
* SSAL8618_07445: oligopeptide transport ATP-binding protein AmiE [K15583]
* SSAL8618_07440: peptide ABC transporter ATP-binding protein [K10823]
* SSAL8618_01500: penicillin-binding protein [K05366; EC 2.4.99.28, 3.4.16.4]
* SSAL8618_09550: membrane protein [K03693]
* SSAL8618_01405: penicillin-binding protein [K12555; EC 2.4.99.28, 3.4.16.4]
* SSAL8618_03225: penicillin-binding protein [K00687]
* SSAL8618_08670: penicillin-binding protein [K12556]

The pathway described above: beta-Lactam resistance - Streptococcus salivarius NCTC 8618
KEGG pathway strs01501
Class: Human Diseases > Drug resistance: antimicrobial

The beta-lactam antibiotics are the most widely used group of antibiotics, which exert their effect by interfering with the structural crosslinking of peptidoglycans in bacterial cell walls. Over the past decades, a rapid increase in the number of beta-lactam-resistant clinical isolates is observed. Bacterial resistance to beta-lactam antibiotics can be achieved by any of the following strategies: producing inactivating enzymes called beta-lactamases, altering the beta-lactam targets of penicillin-binding proteins (PBPs), reducing transport of beta-lactams into the periplasmic space via changes in porins, and using the mechanisms for exclusion of beta-lactams by way of efflux pumps. Resistance may result from intrinsic properties of organisms, through gene mutations, and through plasmid- and transposon-specified genes.

Related pathways:
* Peptidoglycan biosynthesis
